De Novo Triacylglycerol Biosynthesis TG(10:0/i-22:0/22:0) (SMP0159046)

Organism: Bos taurus
Category: Metabolite Pathway / Metabolic
Propagated by homology from SMP0032362

Summary
A triglyceride (TG, triacylglycerol, TAG, or triacylglyceride) is an ester derived from glycerol and three fatty acids. Triglycerides are the main constituents of body fat in humans and other animals, as well as vegetable fat. They are also present in the blood to enable the bidirectional transference of adipose fat and blood glucose from the liver, and are a major component of human skin oils. (Wikipedia) De novo biosynthesis of triglycerides is also known as the phosphatidic acid pathway, and it is mainly associated with the liver and adipose tissue. All membrane-localized enzymes are coloured dark green in the image. First, dihydroxyacetone phosphate (or glycerone phosphate) from glycolysis is used by the cytosolic enzyme glycerol-3-phosphate dehydrogenase [NAD(+)] to synthesize sn-glycerol 3-phosphate. Second, the mitochondrial outer membrane enzyme glycerol-3-phosphate acyltransferase esterifies an acyl-group to the sn-1 position of sn-glycerol 3-phosphate to form 1-acyl-sn-glycerol 3-phosphate (lysophosphatidic acid or LPA). The next three steps are localized to the endoplasmic reticulum membrane. The enzyme 1-acyl-sn-glycerol-3-phosphate acyltransferase converts LPA into phosphatidic acid (1,2-diacyl-sn-glycerol 3-phosphate) by esterifying an acyl-group to the sn-2 position of the glycerol backbone. Next, magnesium-dependent phosphatidate phosphatase catalyzes the conversion of phosphatidic acid into diacylglycerol. Last, the enzyme diacylglycerol O-acyltransferase synthesizes triacylglycerol from diacylglycerol and a fatty acyl-CoA.

Reactions among these elements
1. Dihydroxyacetone phosphate + NADH => Glycerol 3-phosphate + NAD; catalysed by Glycerol-3-phosphate dehydrogenase [NAD(+)], cytoplasmic (GPD1)
2. Decanoyl-CoA + Glycerol 3-phosphate => Coenzyme A + LysoPA(10:0/0:0); catalysed by Glycerol-3-phosphate acyltransferase (GNPAT), glycerol-3-phosphate acyltransferase
3. LysoPA(10:0/0:0) + Isodocosanoyl-CoA => Coenzyme A + PA(10:0/i-22:0); catalysed by 1-Acyl-sn-glycerol-3-phosphate acyltransferase (AGPAT1)
4. PA(10:0/i-22:0) + Water => DG(10:0/i-22:0/0:0) + Phosphate; catalysed by Phosphatidate phosphatase
5. DG(10:0/i-22:0/0:0) + Docosanoyl-CoA => TG(10:0/i-22:0/22:0) + Coenzyme A; catalysed by Diacylglycerol O-acyltransferase

Proteins
Glycerol-3-phosphate dehydrogenase [NAD(+)], cytoplasmic (GPD1, Q5EA88)

Metabolites
Coenzyme A; Decanoyl-CoA; DG(10:0/i-22:0/0:0); Dihydroxyacetone phosphate; Docosanoyl-CoA; Glycerol 3-phosphate; Hydrogen Ion; Isodocosanoyl-CoA; LysoPA(10:0/0:0); NAD; NADH; PA(10:0/i-22:0); Phosphate; TG(10:0/i-22:0/22:0); Water

References
PMID 16305752, PMID 16276094, PMID 11860120, PMID 19393038, PMID 11827942, PMID 12077321